Cyanoamino acid metabolism - Leptospira biflexa serovar Patoc Patoc 1 (Ames)
KEGG pathway lbf00460
Organism: Leptospira biflexa serovar Patoc Patoc 1 (Ames) (Prokaryotes > Bacteria > Spirochaetota > Leptospira)
The steps and any description are KEGG's general ones. This genome's genes are matched to them by orthology.
Class: Metabolism > Metabolism of other amino acids

Reactions:
* 3-Cyano-L-alanine => gamma-Glutamyl-beta-cyanoalanine. 3-Cyano-L-alanine + L-Glutamate <=> gamma-Glutamyl-beta-cyanoalanine + H2O (R03970, EC 2.3.2.2). Catalysed by gamma-glutamyltranspeptidase / glutathione hydrolase: ggt (LBF_1859), ggt-1 (LBF_3068).
* 3-Aminopropiononitrile => gamma-Glutamyl-beta-aminopropiononitrile. 3-Aminopropiononitrile + L-Glutamate <=> gamma-Glutamyl-beta-aminopropiononitrile + H2O (R03971, EC 2.3.2.2). Catalysed by gamma-glutamyltranspeptidase / glutathione hydrolase: ggt, ggt-1.
* Glycine <=> L-Serine. 5,10-Methylenetetrahydrofolate + Glycine + H2O <=> Tetrahydrofolate + L-Serine (R00945, EC 2.1.2.1). Catalysed by glycine hydroxymethyltransferase: glyA (LBF_0974).
